One subsystem of KBase model GCF_000196175.1, a genome-scale metabolic model of Bdellovibrio bacteriovorus HD100: 8 reactions and 7 genes.
The model file names no subsystems; reactions are grouped by the subsystem or pathway that their identifiers have in BiGG, VMH, KEGG or MetaCyc, so a group may be only a fragment of its pathway.

1. ATP:D-ribose 5-phosphotransferase, EC 2.7.1.15
   ATP + D-Ribose <=> ADP + H+ + ribose-5-phosphate  (cytosol)
   Genes: BD_RS03370

2. D-ribose-5-phosphate aldose-ketose-isomerase, EC 5.3.1.6
   ribose-5-phosphate <=> D-Ribulose5-phosphate  (cytosol)
   Genes: BD_RS09155

3. D-Ribulose-5-phosphate 3-epimerase, EC 5.1.3.1
   D-Ribulose5-phosphate <=> D-Xylulose5-phosphate  (cytosol)
   Genes: rpe

4. Sedoheptulose-7-phosphate:D-glyceraldehyde-3-phosphate glycolaldehyde transferase, EC 2.2.1.1
   Glyceraldehyde3-phosphate + Sedoheptulose7-phosphate <=> ribose-5-phosphate + D-Xylulose5-phosphate  (cytosol)
   Genes: BD_RS15890

5. ATP:D-ribose-5-phosphate diphosphotransferase, EC 2.7.6.1
   ATP + ribose-5-phosphate <=> AMP + H+ + PRPP  (cytosol)
   Genes: BD_RS12370

6. 2-deoxy-D-ribose-5-phosphate acetaldehyde-lyase (D-glyceraldehyde-3-phosphate-forming), EC 4.1.2.4
   deoxyribose-5-phosphate <=> Acetaldehyde + Glyceraldehyde3-phosphate  (cytosol)
   Genes: deoC

7. sedoheptulose-7-phosphate:D-glyceraldehyde-3-phosphate glyceronetransferase, EC 2.2.1.2
   Glyceraldehyde3-phosphate + Sedoheptulose7-phosphate <=> D-fructose-6-phosphate + D-Erythrose4-phosphate  (cytosol)
   Genes: fsa

8. Deoxyribokinase, EC 2.7.1.15
   ADP + H+ + deoxyribose-5-phosphate <=> ATP + Thyminose  (cytosol)
   Genes: BD_RS03370

Genes: BD_RS09155, BD_RS03370, rpe, fsa, deoC, BD_RS12370, BD_RS15890

Subsystem: Pentose phosphate pathway